One subsystem of Brevundimonas-naejangsanensis (paromita98/RECONSTRUCTION-OF-GENOME-SCALE-METABOLIC-MODEL), a genome-scale metabolic model of Brevundimonas naejangsanensis: 33 reactions.

1. Butanoate:CoA ligase (AMP-forming), EC 6.2.1.3
   ATP + CoA + Butyrate → PPi + H+ + AMP + Butyryl-CoA  (cytosol)

2. Palmitate:CoA ligase (AMP-forming), EC 6.2.1.3
   ATP + CoA + Palmitate → PPi + H+ + AMP + Palmitoyl-CoA  (cytosol)

3. FACOAL140(ISO), EC 6.2.1.3
   ATP + CoA + fa1 → PPi + AMP + fa1coa  (cytosol)

4. FACOAL150(anteiso), EC 6.2.1.3
   ATP + CoA + fa4 → PPi + AMP + fa4coa  (cytosol)

5. FACOAL150(ISO), EC 6.2.1.3
   ATP + CoA + fa3 → PPi + AMP + fa3coa  (cytosol)

6. FACOAL160(ISO), EC 6.2.1.3
   ATP + CoA + fa6 → PPi + AMP + fa6coa  (cytosol)

7. FACOAL170(anteiso), EC 6.2.1.3
   ATP + CoA + fa12 → PPi + AMP + fa12coa  (cytosol)

8. FACOAL170(ISO), EC 6.2.1.3
   ATP + CoA + fa11 → PPi + AMP + fa11coa  (cytosol)

9. acyl-coenzyme A ligase, EC 6.2.1.3
   ATP + CoA + Myristic acid → PPi + H+ + AMP + Myristoyl-CoA  (cytosol)

10. fatty-acid-CoA ligase (decanoate transport via vectoral Co-A coupling), EC 6.2.1.3
   ATP [cytosol] + CoA [cytosol] + H+ [extracellular space] + Decanoate [extracellular space] → PPi [cytosol] + 2 H+ [cytosol] + AMP [cytosol] + Decanoyl-CoA [cytosol]

11. fatty-acid-CoA ligase (dodecanoate transport via vectoral Co-A coupling), EC 6.2.1.3
   ATP [cytosol] + CoA [cytosol] + H+ [extracellular space] + ddca [extracellular space] → PPi [cytosol] + 2 H+ [cytosol] + AMP [cytosol] + Lauroyl-CoA [cytosol]

12. fatty-acid-CoA ligase (tetradecanoate transport via vectoral Co-A coupling), EC 6.2.1.3
   ATP [cytosol] + CoA [cytosol] + H+ [extracellular space] + Myristic acid [extracellular space] → PPi [cytosol] + 2 H+ [cytosol] + AMP [cytosol] + Myristoyl-CoA [cytosol]

13. fatty-acid-CoA ligase (tetradecenoate transport via vectoral Co-A coupling), EC 6.2.1.3
   ATP [cytosol] + CoA [cytosol] + H+ [extracellular space] + tetradecenoate [extracellular space] → PPi [cytosol] + H+ [cytosol] + AMP [cytosol] + Tetradecenoyl-CoA [cytosol]

14. fatty-acid-CoA ligase (hexadecanoate transport via vectoral Co-A coupling), EC 6.2.1.3
   ATP [cytosol] + CoA [cytosol] + H+ [extracellular space] + Palmitate [extracellular space] → PPi [cytosol] + 2 H+ [cytosol] + AMP [cytosol] + Palmitoyl-CoA [cytosol]

15. fatty-acid-CoA ligase (hexadecenoate transport via vectoral Co-A coupling), EC 6.2.1.3
   ATP [cytosol] + CoA [cytosol] + H+ [extracellular space] + hexadecenoate [extracellular space] → PPi [cytosol] + H+ [cytosol] + AMP [cytosol] + Hexadecenoyl-CoA [cytosol]

16. fatty-acid-CoA ligase (octadecanoate transport via vectoral Co-A coupling), EC 6.2.1.3
   ATP [cytosol] + CoA [cytosol] + H+ [extracellular space] + ocdca [extracellular space] → PPi [cytosol] + 2 H+ [cytosol] + AMP [cytosol] + strcoa [cytosol]

17. fatty-acid-CoA ligase (octadecenoate transport via vectoral Co-A coupling), EC 6.2.1.3
   ATP [cytosol] + CoA [cytosol] + H+ [extracellular space] + octadecenoate [extracellular space] → PPi [cytosol] + H+ [cytosol] + AMP [cytosol] + Octadecenoyl-CoA [cytosol]

18. fatty-acid-CoA ligase (hexanoate transport via vectoral Co-A coupling), EC 6.2.1.3
   ATP [cytosol] + CoA [cytosol] + H+ [extracellular space] + Hexanoate [extracellular space] → PPi [cytosol] + 2 H+ [cytosol] + AMP [cytosol] + Hexanoyl-CoA [cytosol]

19. fatty-acid-CoA ligase (octanoate transport via vectoral Co-A coupling), EC 6.2.1.3
   ATP [cytosol] + CoA [cytosol] + H+ [extracellular space] + octanoate [extracellular space] → PPi [cytosol] + 2 H+ [cytosol] + AMP [cytosol] + Octanoyl-CoA [cytosol]

20. octanoyl-CoA ligase, EC 6.2.1.3
   ATP + CoA + octanoate → PPi + H+ + AMP + Octanoyl-CoA  (cytosol)

21. fatty-acid--CoA ligase (octadecynoate), EC 6.2.1.3
   ATP + CoA + octadecynoate → PPi + AMP + Octadecynoyl-CoA  (cytosol)

22. acyl-coenzyme A ligase, EC 6.2.1.3
   ATP + CoA + ocdca → PPi + H+ + AMP + strcoa  (cytosol)

23. acyl-coenzyme A ligase, EC 6.2.1.3
   ATP + CoA + ddca → PPi + H+ + AMP + Lauroyl-CoA  (cytosol)

24. fatty-acid--CoA ligase (decanoate), peroxisomal, EC 6.2.1.3
   ATP + CoA + Decanoate → PPi + H+ + AMP + Decanoyl-CoA  (cytosol)

25. fatty-acid--CoA ligase (Iso-C16:1), EC 6.2.1.3
   ATP + CoA + Fatty acid (Iso-C16:1) ⇌ PPi + H+ + AMP + Iso-C16:1 CoA  (cytosol)

26. fatty-acid--CoA ligase (anteiso-C17:1), EC 6.2.1.3
   ATP + CoA + Fatty acid (Anteiso-C17:1) ⇌ PPi + H+ + AMP + Anteiso-C17:1 CoA  (cytosol)

27. fatty-acid--CoA ligase (Iso-C17:1), EC 6.2.1.3
   ATP + CoA + Fatty acid (Iso-C17:1) ⇌ PPi + H+ + AMP + Iso-C17:1 CoA  (cytosol)

28. fatty-acid--CoA ligase (Iso-C14:0), EC 6.2.1.3
   ATP + CoA + fa1 → PPi + AMP + Iso-C14:0 CoA  (cytosol)

29. fatty-acid--CoA ligase (anteiso-C15:0), EC 6.2.1.3
   ATP + CoA + fa4 → PPi + AMP + Anteiso-C15:0 CoA  (cytosol)

30. fatty-acid--CoA ligase (Iso-C15:0), EC 6.2.1.3
   ATP + CoA + fa3 → PPi + AMP + Iso-C15:0 CoA  (cytosol)

31. fatty-acid--CoA ligase (Iso-C16:0), EC 6.2.1.3
   ATP + CoA + fa6 → PPi + AMP + Iso-C16:0 CoA  (cytosol)

32. fatty-acid--CoA ligase (Iso-C17:0), EC 6.2.1.3
   ATP + CoA + fa11 → PPi + AMP + Iso-C17:0 CoA  (cytosol)

33. acyl coa transferase (c18:1(c9)), EC 6.2.1.3
   ATP + CoA + Oleate → PPi + H+ + AMP + cis-octadec-9-enoyl-coa  (cytosol)

Subsystem: gamma-linolenate biosynthesis II (animals)